Amino acid metabolism: Phenylalanine metabolism in an organism or community that the file does not name
Subsystem of Model Exported from COBRA Toolbox (emilpaulitz/PCM), a genome-scale metabolic model of an organism or community that the file does not name. It holds 3 reactions and 9 genes.

- Adenosine 5'-triphosphate + H2O + L-Phenylalanine ⇌ H+ + Diphosphate + Adenosine 5'-monophosphate + D-Phenylalanine in the chloroplast. phenylalanine racemase (atp-hydrolysing) (EC 5.1.1.11), encoded by COBRAProtein570 [Naga_102909g1]. KEGG R00686.
- 2-Oxoglutarate + L-Phenylalanine → L-Glutamate + Phenylpyruvate in the chloroplast. aspartate transaminase (EC 2.6.1.1, 2.6.1.57), encoded by COBRAProtein208 [Naga_100041g30] or COBRAProtein166 [Naga_100027g55] or COBRAProtein256 [Naga_100063g5] or COBRAProtein343 [Naga_100144g10] or COBRAProtein85 [Naga_100010g40] or COBRAProtein122 [Naga_100015g62] or COBRAProtein136 [Naga_100017g28]. KEGG R00694.
- NAD+ + CoA + Acetaldehyde → H+ + Reduced nicotinamide adenine dinucleotide + Acetyl coenzyme A in the chloroplast. acetaldehyde dehydrogenase (acetylating) (EC 1.2.1.10), encoded by COBRAProtein354 [Naga_100154g13]. KEGG R00228.